A KEGG organism pathway
Organism: Streptomyces sp. FR-008 (Prokaryotes > Bacteria > Actinomycetota > Streptomyces)
The steps and any description are KEGG's general ones. This genome's genes are matched to them by orthology.
Only part of this genome's gene assignments is listed here.

Reactions
- L-Glutamate <=> Ammonia. L-Glutamate + NADP+ + H2O <=> 2-Oxoglutarate + Ammonia + NADPH + H+ (R00248, EC 1.4.1.13, 1.4.1.4). Catalysed by glutamate dehydrogenase (NADP+): gdhA (SFR_3876); glutamate synthase (NADPH) large chain: SFR_5682.
- L-Glutamine => L-Glutamate. 2 L-Glutamate + NADP+ <=> L-Glutamine + 2-Oxoglutarate + NADPH + H+ (R00114, EC 1.4.1.13). Catalysed by glutamate synthase (NADPH) large chain: SFR_5682.

Name of this pathway: Nitrogen metabolism - Streptomyces sp. FR-008
KEGG pathway stfr00910
Class: Metabolism > Energy metabolism
